AGORA2 Ureaplasma urealyticum serovar 13 str ATCC 33698: Purine catabolism
Organism: Ureaplasma urealyticum serovar 13 str ATCC 33698
8 reactions and 4 genes.

1. Purine nucleoside:orthophosphate ribosyltransferase (PNSDOPRT)
   Nebularine + hydrogenphosphate <=> Purine + alpha-D-Ribose 1-phosphate  (cytosol)
   Genes: WP_004026174.1

2. Purine-Nucleoside Phosphorylase (Guanosine) (PUNP3), EC 2.4.2.1, 2.4.2.15
   Guanosine + hydrogenphosphate <=> Guanine + alpha-D-Ribose 1-phosphate  (cytosol)
   Genes: UUR13_RS00110 or WP_004026174.1

3. Purine-Nucleoside Phosphorylase (Deoxyguanosine) (PUNP4), EC 2.4.2.1, 2.4.2.4
   Deoxyguanosine + hydrogenphosphate <=> 2-Deoxy-D-ribose 1-phosphate + Guanine  (cytosol)
   Genes: UUR13_RS00110 or WP_004026174.1

4. Purine-Nucleoside Phosphorylase (Deoxyadenosine) (PUNP2), EC 2.4.2.1
   2-deoxyadenosine + hydrogenphosphate <=> 2-Deoxy-D-ribose 1-phosphate + Adenine  (cytosol)
   Genes: UUR13_RS00110 or WP_004026174.1

5. Purine-Nucleoside Phosphorylase (Deoxyinosine) (PUNP6), EC 2.4.2.1, 2.4.2.4
   Deoxyinosine + hydrogenphosphate <=> 2-Deoxy-D-ribose 1-phosphate + Hypoxanthine  (cytosol)
   Genes: UUR13_RS00110 or WP_004026174.1

6. Purine-Nucleoside Phosphorylase (Inosine) (PUNP5), EC 2.4.2.1, 2.4.2.15
   Inosine + hydrogenphosphate <=> Hypoxanthine + alpha-D-Ribose 1-phosphate  (cytosol)
   Genes: UUR13_RS00110 or WP_004026174.1

7. Urate-3-ribonucleoside:orthophosphate D-ribosyltransferase (URNRT)
   hydrogenphosphate + Urate-3-ribonucleoside <=> alpha-D-Ribose 1-phosphate + Urate  (cytosol)
   Genes: UUR13_RS03065

8. Xanthine phosphoribosyltransferase, reversible (XPPTr), EC 2.4.2.22, 2.4.2.8
   Diphosphate + Xanthosine 5-phosphate <=> 5-Phospho-alpha-D-ribose 1-diphosphate + Xanthine  (cytosol)
   Genes: UUR13_RS00935